SRR9275498.asm1 (Gibbons-Lab/2021_microbiome_course_data): Nicotinate and nicotinamide metabolism
Organism: an organism or community that the file does not name
3 reactions and 2 genes.
The model file names no subsystems; reactions are grouped by the subsystem or pathway that their identifiers have in BiGG, VMH, KEGG or MetaCyc, so a group may be only a fragment of its pathway.

1. L-aspartate oxidase (ASPO2), EC 1.4.1.21
   L-Aspartate + NAD+ → 2 H+ + Iminoaspartate + NADH  (cytosol)
   Genes: k141_0_64

2. L-aspartate oxidase (ASPO2y), EC 1.4.1.21
   L-Aspartate + NADP+ → 2 H+ + Iminoaspartate + NADPH  (cytosol)
   Genes: k141_0_64

3. NAPRTase (rev) (NAPRT), EC 2.4.2.11
   H+ + Nicotinate + 5-Phospho-alpha-D-ribose 1-diphosphate ⇌ Nicotinate D-ribonucleotide + Diphosphate  (cytosol)
   Genes: k141_48_29

Genes: k141_0_64, k141_48_29